Glycine, serine and threonine metabolism in an organism or community that the file does not name
Subsystem of AAA028P02_SEED_model (celawson87/reverseEcology), a genome-scale metabolic model of an organism or community that the file does not name. It holds 15 reactions and 15 genes.
The model file names no subsystems; reactions are grouped by the subsystem or pathway that their identifiers have in BiGG, VMH, KEGG or MetaCyc, so a group may be only a fragment of its pathway.

reaction | equation | compartment | EC | gene rule | PMID
rxn01302_c0: L-Homoserine:NADP+ oxidoreductase | NADP + L-Homoserine <=> H+ + L-Aspartate4-semialdehyde + NADPH | cytosol_0 | 1.1.1.3 | kb|g.261692.CDS.627 | -
rxn01301_c0: L-Homoserine:NAD+ oxidoreductase | NAD + L-Homoserine <=> H+ + L-Aspartate4-semialdehyde + NADH | cytosol_0 | 1.1.1.3 | kb|g.261692.CDS.627 | -
rxn01101_c0: 3-Phospho-D-glycerate:NAD+ 2-oxidoreductase | NAD + 3-Phosphoglycerate <=> H+ + NADH + 3-Phosphonooxypyruvate | cytosol_0 | 1.1.1.95 | kb|g.261692.CDS.86 or kb|g.261692.CDS.744 | -
rxn02914_c0: 3-Phosphoserine:2-oxoglutarate aminotransferase | phosphoserine + 2-Oxoglutarate <=> 3-Phosphonooxypyruvate + L-Glutamate | cytosol_0 | 2.6.1.52 | kb|g.261692.CDS.283 | -
rxn01300_c0: ATP:L-homoserine O-phosphotransferase | ATP + L-Homoserine <=> O-Phospho-L-homoserine + ADP | cytosol_0 | 2.7.1.39 | kb|g.261692.CDS.629 | -
rxn01069_c0: O-Phospho-L-homoserine phospho-lyase (adding water) | H2O + O-Phospho-L-homoserine => L-Threonine + H+ + Phosphate | cytosol_0 | 4.2.99.2 | kb|g.261692.CDS.628 | -
rxn00737_c0: L-threonine ammonia-lyase | L-Threonine => NH3 + 2-Oxobutyrate | cytosol_0 | 4.3.1.19 | kb|g.261692.CDS.317 | -
rxn00337_c0: ATP:L-aspartate 4-phosphotransferase | H+ + ATP + L-Aspartate <=> 4-Phospho-L-aspartate + ADP | cytosol_0 | 2.7.2.4 | kb|g.261692.CDS.212 | -
rxn01643_c0: L-Aspartate-4-semialdehyde:NADP+ oxidoreductase (phosphorylating) | 4-Phospho-L-aspartate + NADPH => NADP + L-Aspartate4-semialdehyde + Phosphate | cytosol_0 | 1.2.1.11 | kb|g.261692.CDS.213 | -
rxn00420_c0: L-O-Phosphoserine phosphohydrolase | phosphoserine + H2O => H+ + Phosphate + L-Serine | cytosol_0 | 3.1.3.3 | kb|g.261692.CDS.876 | -
rxn00692_c0: 5,10-Methylenetetrahydrofolate:glycine hydroxymethyltransferase | H2O + 5-10-Methylenetetrahydrofolate + Glycine <=> Tetrahydrofolate + L-Serine | cytosol_0 | 2.1.2.1 | kb|g.261692.CDS.811 | -
rxn00165_c0: L-serine ammonia-lyase | L-Serine => Pyruvate + NH3 | cytosol_0 | 4.3.1.17 | kb|g.261692.CDS.200 | -
rxn06600_c0: S-aminomethyldihydrolipoylprotein:(6S)-tetrahydrofolate | Tetrahydrofolate + S-Aminomethyldihydrolipoylprotein => NH3 + 5-10-Methylenetetrahydrofolate + Dihydrolipolprotein | cytosol_0 | 2.1.2.10 | kb|g.261692.CDS.426 and kb|g.261692.CDS.427 | -
rxn06493_c0: dihydrolipoylprotein:NAD+ oxidoreductase | NAD + Dihydrolipolprotein <=> H+ + NADH + Lipoylprotein | cytosol_0 | 1.8.1.4 | (kb|g.261692.CDS.426 and unknown genes or (kb|g.261692.CDS.426 and kb|g.261692.CDS.425) | -
rxn06377_c0: glycine:lipoylprotein oxidoreductase (decarboxylating and | H+ + Lipoylprotein + Glycine => CO2 + S-Aminomethyldihydrolipoylprotein | cytosol_0 | 1.4.4.2 | kb|g.261692.CDS.425 | -